Tyrosine, Tryptophan, and Phenylalanine Metabolism in an organism or community that the file does not name
Subsystem of SRR9222001.asm1 (Gibbons-Lab/2021_microbiome_course_data), a genome-scale metabolic model of an organism or community that the file does not name. It holds 20 reactions and 26 genes.
The model file names no subsystems; reactions are grouped by the subsystem or pathway that their identifiers have in BiGG, VMH, KEGG or MetaCyc, so a group may be only a fragment of its pathway.

1. Aldehyde dehydrogenase  indole 3 acetaldehyde  NADP, EC 1.2.1.5
   H2O + Indole 3 acetaldehyde + NADP+ → 2 H+ + Indole 3 acetate + NADPH  (cytosol)
   Genes: k141_306_190

2. 3-deoxy-D-arabino-heptulosonate 7-phosphate synthetase, EC 2.5.1.54
   D-Erythrose 4-phosphate + H2O + Phosphoenolpyruvate → 2-Dehydro-3-deoxy-D-arabino-heptonate 7-phosphate + Phosphate  (cytosol)
   Genes: k141_382_21 or k141_40_90

3. 3-dehydroquinate synthase, EC 4.2.3.4
   2-Dehydro-3-deoxy-D-arabino-heptonate 7-phosphate → 3-Dehydroquinate + Phosphate  (cytosol)
   Genes: k141_154_39

4. 3-dehydroquinate dehydratase, irreversible, EC 4.2.1.10
   3-Dehydroquinate → 3-Dehydroshikimate + H2O  (cytosol)
   Genes: k141_154_39 or k141_285_87 or k141_291_127

5. Shikimate dehydrogenase, EC 1.1.1.25, 1.1.1.282
   3-Dehydroshikimate + H+ + NADPH ⇌ NADP+ + Shikimate  (cytosol)
   Genes: k141_154_39 or k141_233_145

6. Shikimate kinase, EC 2.7.1.71
   ATP + Shikimate → ADP + H+ + Shikimate 5-phosphate  (cytosol)
   Genes: k141_154_39 or k141_234_69

7. 3-phosphoshikimate 1-carboxyvinyltransferase, EC 2.5.1.19
   Phosphoenolpyruvate + Shikimate 5-phosphate ⇌ 5-O-(1-Carboxyvinyl)-3-phosphoshikimate + Phosphate  (cytosol)
   Genes: k141_154_39 or k141_298_205

8. Chorismate synthase, EC 4.2.3.5
   5-O-(1-Carboxyvinyl)-3-phosphoshikimate → Chorismate + Phosphate  (cytosol)
   Genes: k141_191_12

9. Anthranilate synthase, EC 4.1.3.27
   Chorismate + L-Glutamine → Anthranilate + L-Glutamate + H+ + Pyruvate  (cytosol)
   Genes: k141_291_679 or k141_291_680 or (k141_277_34 and k141_291_679) or (k141_291_679 and k141_291_680) or (k141_291_679 and k141_291_681)

10. Anthranilate phosphoribosyltransferase, EC 2.4.2.18
   Anthranilate + 5-Phospho-alpha-D-ribose 1-diphosphate → Diphosphate + N-(5-Phospho-D-ribosyl)anthranilate  (cytosol)
   Genes: k141_291_679 or k141_291_680 or k141_291_681

11. Phosphoribosylanthranilate isomerase (irreversible), EC 5.3.1.24
   N-(5-Phospho-D-ribosyl)anthranilate → 1-(2-Carboxyphenylamino)-1-deoxy-D-ribulose 5-phosphate  (cytosol)
   Genes: k141_238_51 or k141_291_682 or k141_291_683

12. Indole-3-glycerol-phosphate synthase, EC 4.1.1.48
   1-(2-Carboxyphenylamino)-1-deoxy-D-ribulose 5-phosphate + H+ → C'-(3-Indolyl)-glycerol 3-phosphate + CO2 + H2O  (cytosol)
   Genes: k141_291_680 or k141_291_682 or k141_291_683

13. Tryptophan synthase (indoleglycerol phosphate), EC 4.2.1.20
   C'-(3-Indolyl)-glycerol 3-phosphate + L-Serine → Glyceraldehyde 3-phosphate + H2O + L-Tryptophan  (cytosol)
   Genes: k141_291_678 or k141_291_684 or (k141_285_57 and k141_291_684) or (k141_291_678 and k141_291_684) or (k141_285_57 and k141_291_678 and k141_291_684)

14. Tryptophan synthase (indoleglycerol phosphate), EC 4.1.2.8, 4.2.1.20
   C'-(3-Indolyl)-glycerol 3-phosphate → Glyceraldehyde 3-phosphate + Indole  (cytosol)
   Genes: k141_291_678 or k141_291_684 or (k141_291_678 and k141_291_684)

15. Tryptophan synthase (indole), EC 4.2.1.122, 4.2.1.20
   Indole + L-Serine → H2O + L-Tryptophan  (cytosol)
   Genes: k141_285_57 or k141_291_678 or (k141_291_678 and k141_291_684)

16. Phenylalanine transaminase, EC 2.6.1.1, 2.6.1.5, 2.6.1.57, 2.6.1.9
   2-Oxoglutarate + L-Phenylalanine ⇌ L-Glutamate + Phenylpyruvate  (cytosol)
   Genes: k141_238_42 or k141_277_111 or k141_291_365 or k141_291_379 or k141_387_51

17. Tyrosine transaminase, EC 2.6.1.1, 2.6.1.5, 2.6.1.57, 2.6.1.9
   2-Oxoglutarate + L-Tyrosine ⇌ 3-(4-Hydroxyphenyl)pyruvate + L-Glutamate  (cytosol)
   Genes: k141_238_42 or k141_277_111 or k141_291_365 or k141_291_379

18. Tyrosine transaminase  irreversible, EC 2.6.1.1, 2.6.1.5, 2.6.1.57, 2.6.1.9
   3-(4-Hydroxyphenyl)pyruvate + L-Glutamate → 2-Oxoglutarate + L-Tyrosine  (cytosol)
   Genes: k141_277_111 or k141_291_379 or k141_387_51

19. Chorismate mutase, EC 5.4.99.5
   Chorismate → Prephenate  (cytosol)
   Genes: k141_382_19 or k141_382_21 or k141_40_90

20. Prephenate dehydratase, EC 4.2.1.51, 4.2.1.91
   H+ + Prephenate → CO2 + H2O + Phenylpyruvate  (cytosol)
   Genes: k141_382_19 or k141_382_21